model (segrelab/GEM-mit1002): Oxidative Phosphorylation
Organism: an organism or community that the file does not name
8 reactions and 13 genes.
The model file names no subsystems; reactions are grouped by the subsystem or pathway that their identifiers have in BiGG, VMH, KEGG or MetaCyc, so a group may be only a fragment of its pathway.

1. NADH dehydrogenase (menaquinone-8 & 0 protons) (rxn08971_c0), EC 1.6.5.3
   NADH + H+ + Menaquinone 8 => NAD + Menaquinol 8  (cytosol)
   Genes: ndh
   MetaNetX MNXR101863

2. quinone reductase (rxn08976_c0), EC 1.6.5.3, 1.6.5.2
   NADH + H+ + 2-Demethylmenaquinone 8 => NAD + 2-Demethylmenaquinol 8  (cytosol)
   Genes: ndh
   MetaNetX MNXR101876

3. lactate oxidation (rxn08792_c0), EC 1.1.2.3
   L-Lactate + Ubiquinone-8 => Pyruvate + Ubiquinol-8  (cytosol)
   Genes: G_WP_039227034.1
   Rhea 45817; MetaNetX MNXR101273

4. glycerol-3-phosphate dehydrogenase (menaquinone-8) (rxn08557_c0), EC 1.1.99.5
   Glycerol-3-phosphate + Menaquinone 8 => Glycerone-phosphate + Menaquinol 8  (cytosol)
   Genes: glpA
   MetaNetX MNXR99881

5. L-Lactate dehydrogenase (menaquinone) (rxn08793_c0), EC 1.1.2.3
   L-Lactate + Menaquinone 8 => Pyruvate + Menaquinol 8  (cytosol)
   Genes: G_WP_039227034.1
   MetaNetX MNXR101275

6. polyphosphate kinase (rxn00104_c0), EC 2.7.4.1
   ATP + PPi + H+ => ADP + Triphosphate  (cytosol)
   Genes: G_WP_053103824.1 and ppk1
   MetaNetX MNXR103113

7. NAD(P) transhydrogenase (periplasm) (rxn09295_c0), EC 1.6.1.1
   NADH [cytosol] + NADP [cytosol] + 2 H+ [extracellular space] => NAD [cytosol] + NADPH [cytosol] + 2 H+ [cytosol]
   Genes: G_WP_014951244.1 and G_WP_014950712.1 and G_WP_014951245.1 and G_WP_049585562.1
   Rhea 11695; MetaNetX MNXR104805

8. hydrogenase (ubiquinone-8: 2 protons) (periplasm) (rxn08734_c0), EC 1.18.99.1
   2 H+ [cytosol] + H2 [cytosol] + Ubiquinone-8 [cytosol] => 2 H+ [extracellular space] + Ubiquinol-8 [cytosol]
   Genes: hynS and G_WP_049585639.1 and hynL and appC
   MetaNetX MNXR100753